Carbapenem biosynthesis - Mycobacterium tuberculosis variant bovis AF2122/97
KEGG pathway mbo00332
Organism: Mycobacterium tuberculosis variant bovis AF2122/97 (Prokaryotes > Bacteria > Actinomycetota > Mycobacterium)
Genes are placed on KEGG's reference pathway by orthology. The organism may not use every step.
Class: Metabolism > Biosynthesis of other secondary metabolites

Carbapenems are broad-spectrum beta-lactam antibiotics, which are often considered as the antibiotics of last resort. A naturally occurring carbapenem, thienamycin, was first discovered in Streptomyces cattleya. This diagram shows how a simple carbapenem, carbapenem-3-carboxylate, is synthesized from malonyl-CoA and pyrroline-5-carboxylate. For structurally complex carbapenems, such as thienamycin, olivanic acid, epi-thienamycin and carbapenems of the OA-6129 group, uncertainty remains about the mechanism and timing for the inversion of the C-5 carbapenam bridgehead, the desaturation of the C-2/C-3 bond and the attachment of the C-2 and C-6 side chains.

Reactions
* L-Glutamate => L-Glutamyl 5-phosphate. ATP + L-Glutamate <=> ADP + L-Glutamyl 5-phosphate (R00239, EC 2.7.2.11). Catalysed by glutamate 5-kinase: proB (BQ2027_MB2466C).
* L-Glutamyl 5-phosphate => L-Glutamate 5-semialdehyde. L-Glutamate 5-semialdehyde + Orthophosphate + NADP+ <=> L-Glutamyl 5-phosphate + NADPH + H+ (R03313, EC 1.2.1.41). Catalysed by glutamate-5-semialdehyde dehydrogenase: proA (BQ2027_MB2451C).
